Pathway: Metabolic pathways - Micromonospora sagamiensis (part 2 of 8)
KEGG pathway msag01100
Organism: Micromonospora sagamiensis (Prokaryotes > Bacteria > Actinomycetota > Micromonospora)
Projected from a reference pathway through KEGG orthologs, so not all of it need apply to this organism.

C5 isoprenoid biosynthesis, mevalonate pathway (module M00095, complete in this genome):
(1) Acetyl-CoA <=> Acetoacetyl-CoA. 2 Acetyl-CoA <=> CoA + Acetoacetyl-CoA (R00238, EC 2.3.1.16, 2.3.1.9). Catalysed by acetyl-CoA C-acetyltransferase: GCM10017556_13530, atoB (GCM10017556_27720), GCM10017556_34680; acetyl-CoA acyltransferase: fadA (GCM10017556_24840), fadA (GCM10017556_41650).
(2) Acetoacetyl-CoA + Acetyl-CoA <=> (S)-3-Hydroxy-3-methylglutaryl-CoA. (S)-3-Hydroxy-3-methylglutaryl-CoA + CoA <=> Acetyl-CoA + H2O + Acetoacetyl-CoA (R01978, EC 2.3.3.10). Catalysed by hydroxymethylglutaryl-CoA synthase: GCM10017556_57000.
(3) (S)-3-Hydroxy-3-methylglutaryl-CoA <=> (R)-Mevalonate. (R)-Mevalonate + CoA + 2 NADP+ <=> (S)-3-Hydroxy-3-methylglutaryl-CoA + 2 NADPH + 2 H+ (R02082, EC 1.1.1.34). Catalysed by hydroxymethylglutaryl-CoA reductase (NADPH): GCM10017556_12010.
(4) (R)-Mevalonate <=> (R)-5-Phosphomevalonate. ATP + (R)-Mevalonate <=> ADP + (R)-5-Phosphomevalonate (R02245, EC 2.7.1.36). Catalysed by mevalonate kinase: mvk (GCM10017556_12050).
(5) (R)-5-Phosphomevalonate <=> (R)-5-Diphosphomevalonate. ATP + (R)-5-Phosphomevalonate <=> ADP + (R)-5-Diphosphomevalonate (R03245, EC 2.7.4.2). Catalysed by phosphomevalonate kinase: mvaK2 (GCM10017556_12030).
(6) (R)-5-Diphosphomevalonate <=> Isopentenyl diphosphate. ATP + (R)-5-Diphosphomevalonate <=> ADP + Orthophosphate + Isopentenyl diphosphate + CO2 (R01121, EC 4.1.1.33). Catalysed by diphosphomevalonate decarboxylase: mvd (GCM10017556_12040).
(7) Isopentenyl diphosphate <=> Dimethylallyl diphosphate. Reaction R01123 (fni, GCM10017556_28230), as in step 8 of module M00096.

UDP-MurNAc biosynthesis, Fru-6P => UDP-MurNAc (module M00995, complete in this genome):
(1) D-Fructose 6-phosphate <=> D-Glucosamine 6-phosphate. L-Glutamine + D-Fructose 6-phosphate <=> L-Glutamate + D-Glucosamine 6-phosphate (R00768, EC 2.6.1.16). Catalysed by glutamine---fructose-6-phosphate transaminase (isomerizing): GCM10017556_15030, glmS (GCM10017556_17100).
(2) D-Glucosamine 6-phosphate <=> alpha-D-Glucosamine 1-phosphate. alpha-D-Glucosamine 1-phosphate <=> D-Glucosamine 6-phosphate (R02060, EC 5.4.2.10). Catalysed by phosphoglucosamine mutase: glmM (GCM10017556_17120).
(3) alpha-D-Glucosamine 1-phosphate <=> N-Acetyl-alpha-D-glucosamine 1-phosphate. Acetyl-CoA + alpha-D-Glucosamine 1-phosphate <=> CoA + N-Acetyl-alpha-D-glucosamine 1-phosphate (R05332, EC 2.3.1.157). Catalysed by bifunctional UDP-N-acetylglucosamine pyrophosphorylase / glucosamine-1-phosphate N-acetyltransferase: glmU (GCM10017556_32980).
(4) N-Acetyl-alpha-D-glucosamine 1-phosphate <=> UDP-N-acetyl-alpha-D-glucosamine. UTP + N-Acetyl-alpha-D-glucosamine 1-phosphate <=> Diphosphate + UDP-N-acetyl-alpha-D-glucosamine (R00416, EC 2.7.7.23). Catalysed by bifunctional UDP-N-acetylglucosamine pyrophosphorylase / glucosamine-1-phosphate N-acetyltransferase: glmU.
(5) UDP-N-acetyl-alpha-D-glucosamine <=> UDP-N-acetyl-3-(1-carboxyvinyl)-D-glucosamine. Phosphoenolpyruvate + UDP-N-acetyl-alpha-D-glucosamine <=> UDP-N-acetyl-3-(1-carboxyvinyl)-D-glucosamine + Orthophosphate (R00660, EC 2.5.1.7). Catalysed by UDP-N-acetylglucosamine 1-carboxyvinyltransferase: murA (GCM10017556_08050), murA (GCM10017556_13720).
(6) UDP-N-acetyl-3-(1-carboxyvinyl)-D-glucosamine <=> UDP-N-acetylmuramate. UDP-N-acetylmuramate + NAD+ <=> UDP-N-acetyl-3-(1-carboxyvinyl)-D-glucosamine + NADH + H+ (R03191, EC 1.3.1.98). Catalysed by UDP-N-acetylmuramate dehydrogenase: murB (GCM10017556_19360). Alternatively: UDP-N-acetylmuramate + NADP+ <=> UDP-N-acetyl-3-(1-carboxyvinyl)-D-glucosamine + NADPH + H+ (R03192, EC 1.3.1.98). Catalysed by UDP-N-acetylmuramate dehydrogenase: murB.

Glyoxylate cycle (module M00012, complete in this genome):
(1) Acetyl-CoA + Oxaloacetate <=> Citrate. Reaction R00351 (GCM10017556_30850, gltA), as in step 1 of module M00009.
(2) Citrate <=> cis-Aconitate. Reaction R01325 (GCM10017556_04900), as in step 2 of module M00009.
(3) cis-Aconitate <=> Isocitrate. Reaction R01900 (GCM10017556_04900), as in step 2 of module M00009.
(4) Isocitrate <=> Glyoxylate. Isocitrate <=> Succinate + Glyoxylate (R00479, EC 4.1.3.1). Catalysed by isocitrate/methylisocitrate lyase: aceA (GCM10017556_58600).
(5) Acetyl-CoA + Glyoxylate <=> (S)-Malate. (S)-Malate + CoA <=> Acetyl-CoA + H2O + Glyoxylate (R00472, EC 2.3.3.9). Catalysed by malate synthase: aceB (GCM10017556_58590).
(6) (S)-Malate <=> Oxaloacetate. Reaction R00342 (mdh), as in step 10 of module M00009.

Threonine biosynthesis, aspartate => homoserine => threonine (module M00018, complete in this genome):
(1) L-Aspartate <=> 4-Phospho-L-aspartate. Reaction R00480 (GCM10017556_11910, GCM10017556_22070), as in step 1 of module M00016.
(2) 4-Phospho-L-aspartate <=> L-Aspartate 4-semialdehyde. Reaction R02291 (asd), as in step 2 of module M00016.
(3) L-Aspartate 4-semialdehyde <=> L-Homoserine. L-Homoserine + NAD+ <=> L-Aspartate 4-semialdehyde + NADH + H+ (R01773, EC 1.1.1.3). Catalysed by homoserine dehydrogenase: GCM10017556_14020. Alternatively: L-Homoserine + NADP+ <=> L-Aspartate 4-semialdehyde + NADPH + H+ (R01775, EC 1.1.1.3). Catalysed by homoserine dehydrogenase: GCM10017556_14020.
(4) L-Homoserine <=> O-Phospho-L-homoserine. ATP + L-Homoserine <=> ADP + O-Phospho-L-homoserine (R01771, EC 2.7.1.39). Catalysed by homoserine kinase: thrB (GCM10017556_13980).
(5) O-Phospho-L-homoserine <=> L-Threonine. O-Phospho-L-homoserine + H2O <=> L-Threonine + Orthophosphate (R01466, EC 4.2.3.1). Catalysed by threonine synthase: GCM10017556_14010, GCM10017556_20080, GCM10017556_45350.

Lycopene biosynthesis, geranylgeranyl-PP => lycopene (module M00097, complete in this genome):
(1) Geranylgeranyl diphosphate <=> Prephytoene diphosphate. 2 Geranylgeranyl diphosphate <=> Diphosphate + Prephytoene diphosphate (R02065, EC 2.5.1.32). Catalysed by 15-cis-phytoene synthase: crtB (GCM10017556_28260).
(2) Prephytoene diphosphate <=> 15-cis-Phytoene. Prephytoene diphosphate <=> Diphosphate + 15-cis-Phytoene (R04218, EC 2.5.1.32). Catalysed by 15-cis-phytoene synthase: crtB.
(3) 15-cis-Phytoene <=> 15,9'-dicis-Phytofluene. Reaction R09653. No gene is listed for this step.
(4) 15,9'-dicis-Phytofluene <=> 9,15,9'-tricis-zeta-Carotene. Reaction R09654. No gene is listed for this step.
(5) 9,15,9'-tricis-zeta-Carotene <=> 9,9'-dicis-zeta-Carotene. Reaction R09655. No gene is listed for this step.
(6) 9,9'-dicis-zeta-Carotene <=> 7,9,9'-tricis-Neurosporene. Reaction R09656. No gene is listed for this step.
(7) 7,9,9'-tricis-Neurosporene <=> 7,9,7',9'-tetracis-Lycopene. Reaction R09658. No gene is listed for this step.
(8) 7,9,7',9'-tetracis-Lycopene <=> Lycopene. Reaction R07512. No gene is listed for this step.
(9) From the product of step 2: 15-cis-Phytoene <=> all-trans-Phytofluene. 15-cis-Phytoene + Acceptor <=> all-trans-Phytofluene + Reduced acceptor (R09692, EC 1.3.99.28, 1.3.99.29, 1.3.99.31). Catalysed by phytoene desaturase: GCM10017556_28240.
(10) all-trans-Phytofluene <=> all-trans-zeta-Carotene. all-trans-Phytofluene + Acceptor <=> all-trans-zeta-Carotene + Reduced acceptor (R04787, EC 1.3.99.28, 1.3.99.29, 1.3.99.31). Catalysed by phytoene desaturase: GCM10017556_28240.
(11) all-trans-zeta-Carotene <=> all-trans-Neurosporene. all-trans-zeta-Carotene + Reduced acceptor + Oxygen <=> all-trans-Neurosporene + 2 H2O + Acceptor (R04798, EC 1.3.99.26, 1.3.99.28, 1.3.99.31). Catalysed by phytoene desaturase: GCM10017556_28240.
(12) all-trans-Neurosporene <=> Lycopene. all-trans-Neurosporene + Reduced acceptor + Oxygen <=> Lycopene + Acceptor + 2 H2O (R04800, EC 1.3.99.26, 1.3.99.31). Catalysed by phytoene desaturase: GCM10017556_28240.

Menaquinone biosynthesis, futalosine pathway (module M00930, complete in this genome):
(1) Chorismate <=> 3-[(1-Carboxyvinyl)oxy]benzoate. Chorismate <=> 3-[(1-Carboxyvinyl)oxy]benzoate + H2O (R10666, EC 4.2.1.151). Catalysed by chorismate dehydratase: mqnA (GCM10017556_29430).
(2) 3-[(1-Carboxyvinyl)oxy]benzoate <=> 6-Amino-6-deoxyfutalosine. S-Adenosyl-L-methionine + 3-[(1-Carboxyvinyl)oxy]benzoate + H2O <=> 6-Amino-6-deoxyfutalosine + L-Methionine + HCO3- (R10667, EC 2.5.1.120). Catalysed by aminodeoxyfutalosine synthase: mqnE (GCM10017556_29290).
(3) 6-Amino-6-deoxyfutalosine <=> Futalosine. 6-Amino-6-deoxyfutalosine + H2O <=> Futalosine + Ammonia (R10695, EC 3.5.4.40). Catalysed by aminodeoxyfutalosine deaminase: GCM10017556_45910.
(4) Futalosine <=> Dehypoxanthine futalosine. Futalosine + H2O <=> Dehypoxanthine futalosine + Hypoxanthine (R08587, EC 3.2.2.26). Catalysed by futalosine hydrolase: GCM10017556_30740.
(5) Dehypoxanthine futalosine <=> Cyclic dehypoxanthine futalosine. Dehypoxanthine futalosine + S-Adenosyl-L-methionine <=> Cyclic dehypoxanthine futalosine + 5'-Deoxyadenosine + L-Methionine (R08588, EC 1.21.98.1). Catalysed by cyclic dehypoxanthinyl futalosine synthase: mqnC (GCM10017556_29550).
(6) Cyclic dehypoxanthine futalosine <=> 1,4-Dihydroxy-6-naphthoate. Cyclic dehypoxanthine futalosine <=> 1,4-Dihydroxy-6-naphthoate + Glycerone (R08589, EC 4.1.99.29). Catalysed by 5,8-dihydroxy-2-naphthoate synthase: mqnD (GCM10017556_30720).

Ornithine-ammonia cycle (module M00978, complete in this genome):
(1) Ammonia <=> L-Glutamine. ATP + L-Glutamate + Ammonia <=> ADP + Orthophosphate + L-Glutamine (R00253, EC 6.3.1.2). Catalysed by glutamine synthetase: glnA (GCM10017556_08400), GCM10017556_08560.
(2) L-Glutamine <=> Carbamoyl phosphate. 2 ATP + L-Glutamine + HCO3- + H2O <=> 2 ADP + Orthophosphate + L-Glutamate + Carbamoyl phosphate (R00575, EC 6.3.5.5). Catalysed by carbamoyl-phosphate synthase large subunit: carB (GCM10017556_46890); carbamoyl-phosphate synthase small subunit: carA (GCM10017556_46880).
(3) Carbamoyl phosphate <=> L-Citrulline. Carbamoyl phosphate + L-Ornithine <=> Orthophosphate + L-Citrulline (R01398, EC 2.1.3.3). Catalysed by ornithine carbamoyltransferase: argF (GCM10017556_47290).
(4) L-Citrulline <=> N-(L-Arginino)succinate. ATP + L-Citrulline + L-Aspartate <=> AMP + Diphosphate + N-(L-Arginino)succinate (R01954, EC 6.3.4.5). Catalysed by argininosuccinate synthase: argG (GCM10017556_47310).
(5) N-(L-Arginino)succinate <=> L-Arginine. N-(L-Arginino)succinate <=> Fumarate + L-Arginine (R01086, EC 4.3.2.1). Catalysed by argininosuccinate lyase: GCM10017556_09390, argH (GCM10017556_36650), argH (GCM10017556_47320).
(6) L-Arginine <=> CO2 + Ammonia. L-Arginine + 2 H2O <=> L-Ornithine + CO2 + 2 Ammonia (R13308, EC 3.5.3.27). Catalysed by arginine dihydrolase: GCM10017556_14590, GCM10017556_25420.

Ornithine biosynthesis, glutamate => ornithine (module M00028, complete in this genome):
(1) L-Glutamate <=> N-Acetyl-L-glutamate. Acetyl-CoA + L-Glutamate <=> CoA + N-Acetyl-L-glutamate (R00259, EC 2.3.1.1). Catalysed by amino-acid N-acetyltransferase: GCM10017556_34350; glutamate N-acetyltransferase / amino-acid N-acetyltransferase: argJ (GCM10017556_47260); N-acetylglutamate synthase: GCM10017556_15720.
(2) N-Acetyl-L-glutamate <=> N-Acetyl-L-glutamate 5-phosphate. ATP + N-Acetyl-L-glutamate <=> ADP + N-Acetyl-L-glutamate 5-phosphate (R02649, EC 2.7.2.8). Catalysed by acetylglutamate kinase: argB (GCM10017556_47270).
(3) N-Acetyl-L-glutamate 5-phosphate <=> N-Acetyl-L-glutamate 5-semialdehyde. N-Acetyl-L-glutamate 5-semialdehyde + Orthophosphate + NADP+ <=> N-Acetyl-L-glutamate 5-phosphate + NADPH + H+ (R03443, EC 1.2.1.38). Catalysed by N-acetyl-gamma-glutamyl-phosphate reductase: argC (GCM10017556_47250).
(4) N-Acetyl-L-glutamate 5-semialdehyde <=> N-Acetylornithine. N-Acetylornithine + 2-Oxoglutarate <=> N-Acetyl-L-glutamate 5-semialdehyde + L-Glutamate (R02283, EC 2.6.1.11). Catalysed by acetylornithine/N-succinyldiaminopimelate aminotransferase: argD.
(5) N-Acetylornithine <=> L-Ornithine. N-Acetylornithine + L-Glutamate <=> L-Ornithine + N-Acetyl-L-glutamate (R02282, EC 2.3.1.35). Catalysed by glutamate N-acetyltransferase / amino-acid N-acetyltransferase: argJ.

Guanine ribonucleotide biosynthesis, IMP => GDP,GTP (module M00050, complete in this genome):
(1) IMP <=> Xanthosine 5'-phosphate. IMP + NAD+ + H2O <=> Xanthosine 5'-phosphate + NADH + H+ (R01130, EC 1.1.1.205). Catalysed by IMP dehydrogenase: guaB (GCM10017556_16750), guaB (GCM10017556_16760).
(2) Xanthosine 5'-phosphate <=> GMP. ATP + Xanthosine 5'-phosphate + Ammonia <=> AMP + Diphosphate + GMP (R01230, EC 6.3.5.2). Catalysed by GMP synthase (glutamine-hydrolysing): guaA (GCM10017556_16720). Alternatively: ATP + Xanthosine 5'-phosphate + L-Glutamine + H2O <=> AMP + Diphosphate + GMP + L-Glutamate (R01231, EC 6.3.5.2). Catalysed by GMP synthase (glutamine-hydrolysing): guaA.
(3) GMP <=> GDP. ATP + GMP <=> ADP + GDP (R00332, EC 2.7.4.8). Catalysed by guanylate kinase: GCM10017556_46940.
(4) GDP <=> GTP. ATP + GDP <=> ADP + GTP (R00330, EC 2.7.4.6). Catalysed by nucleoside-diphosphate kinase: ndk (GCM10017556_11610).

Pyrimidine ribonucleotide biosynthesis, UMP => UDP/UTP,CDP/CTP (module M00052, complete in this genome):
(1) UMP <=> UDP. ATP + UMP <=> ADP + UDP (R00158, EC 2.7.4.22). Catalysed by uridylate kinase: pyrH (GCM10017556_39850).
(2) UDP <=> UTP. ATP + UDP <=> ADP + UTP (R00156, EC 2.7.4.6). Catalysed by nucleoside-diphosphate kinase: ndk.
(3) UTP <=> CTP. ATP + UTP + Ammonia <=> ADP + Orthophosphate + CTP (R00571, EC 6.3.4.2). Catalysed by CTP synthase: pyrG (GCM10017556_47620). Alternatively: ATP + UTP + L-Glutamine + H2O <=> ADP + Orthophosphate + CTP + L-Glutamate (R00573, EC 6.3.4.2). Catalysed by CTP synthase: pyrG.
(4) CTP <=> CDP. ATP + CDP <=> ADP + CTP (R00570, EC 2.7.4.6). Catalysed by nucleoside-diphosphate kinase: ndk.

NAD biosynthesis, aspartate => quinolinate => NAD (module M00115, complete in this genome):
(1) L-Aspartate <=> Iminoaspartate. L-Aspartate + Oxygen <=> Iminoaspartate + Hydrogen peroxide (R00481, EC 1.4.3.16). Catalysed by L-aspartate oxidase: nadB (GCM10017556_21060).
(2) Iminoaspartate <=> Quinolinate. Quinolinate + 2 H2O + Orthophosphate <=> Iminoaspartate + Glycerone phosphate (R04292, EC 2.5.1.72). Catalysed by quinolinate synthase: nadA (GCM10017556_08040).
(3) Quinolinate <=> Nicotinate D-ribonucleotide. Nicotinate D-ribonucleotide + Diphosphate + CO2 <=> Quinolinate + 5-Phospho-alpha-D-ribose 1-diphosphate (R03348, EC 2.4.2.19). Catalysed by nicotinate-nucleotide pyrophosphorylase (carboxylating): GCM10017556_21050.
(4) Nicotinate D-ribonucleotide <=> Deamino-NAD+. ATP + Nicotinate D-ribonucleotide <=> Diphosphate + Deamino-NAD+ (R03005, EC 2.7.7.18). Catalysed by nicotinate-nucleotide adenylyltransferase: nadD (GCM10017556_11370).
(5) Deamino-NAD+ <=> NAD+. ATP + Deamino-NAD+ + L-Glutamine + H2O <=> AMP + Diphosphate + NAD+ + L-Glutamate (R00257, EC 6.3.5.1). Catalysed by NAD+ synthase (glutamine-hydrolysing): GCM10017556_08570.

Coenzyme A biosynthesis, pantothenate => CoA (module M00120, complete in this genome):
(1) Pantothenate <=> D-4'-Phosphopantothenate. ATP + Pantothenate <=> ADP + D-4'-Phosphopantothenate (R03018, EC 2.7.1.33). Catalysed by type III pantothenate kinase: coaX (GCM10017556_21040).
(2) D-4'-Phosphopantothenate <=> (R)-4'-Phosphopantothenoyl-L-cysteine. CTP + D-4'-Phosphopantothenate + L-Cysteine <=> CMP + Diphosphate + (R)-4'-Phosphopantothenoyl-L-cysteine (R04231, EC 6.3.2.5). Catalysed by phosphopantothenoylcysteine decarboxylase / phosphopantothenate---cysteine ligase: GCM10017556_46960.
(3) (R)-4'-Phosphopantothenoyl-L-cysteine <=> Pantetheine 4'-phosphate. (R)-4'-Phosphopantothenoyl-L-cysteine <=> Pantetheine 4'-phosphate + CO2 (R03269, EC 4.1.1.36). Catalysed by phosphopantothenoylcysteine decarboxylase / phosphopantothenate---cysteine ligase: GCM10017556_46960.
(4) Pantetheine 4'-phosphate <=> Dephospho-CoA. ATP + Pantetheine 4'-phosphate <=> Diphosphate + Dephospho-CoA (R03035, EC 2.7.7.3). Catalysed by pantetheine-phosphate adenylyltransferase: coaD (GCM10017556_39360).
(5) Dephospho-CoA <=> CoA. ATP + Dephospho-CoA <=> ADP + CoA (R00130, EC 2.7.1.24). Catalysed by dephospho-CoA kinase: coaE (GCM10017556_05950).

Biotin biosynthesis, pimeloyl-ACP/CoA => biotin (module M00123, complete in this genome):
(1) Pimeloyl-[acyl-carrier protein] <=> 8-Amino-7-oxononanoate. Pimeloyl-[acyl-carrier protein] + L-Alanine <=> 8-Amino-7-oxononanoate + Acyl-carrier protein + CO2 (R10124, EC 2.3.1.47). Catalysed by 8-amino-7-oxononanoate synthase: bioF (GCM10017556_42120).
(2) New starting compound: Pimeloyl-CoA <=> 8-Amino-7-oxononanoate. Pimeloyl-CoA + L-Alanine <=> 8-Amino-7-oxononanoate + CoA + CO2 (R03210, EC 2.3.1.47). Catalysed by 8-amino-7-oxononanoate synthase: bioF.
(3) 8-Amino-7-oxononanoate <=> 7,8-Diaminononanoate. S-Adenosyl-L-methionine + 8-Amino-7-oxononanoate <=> S-Adenosyl-4-methylthio-2-oxobutanoate + 7,8-Diaminononanoate (R03231, EC 2.6.1.62). Catalysed by adenosylmethionine---8-amino-7-oxononanoate aminotransferase: bioA (GCM10017556_46910).
(4) 7,8-Diaminononanoate <=> Dethiobiotin. ATP + 7,8-Diaminononanoate + CO2 <=> ADP + Orthophosphate + Dethiobiotin (R03182, EC 6.3.3.3). Catalysed by dethiobiotin synthetase: bioD (GCM10017556_42130).
(5) Dethiobiotin <=> Biotin. Dethiobiotin + Sulfur donor + 2 S-Adenosyl-L-methionine + 2 e- + 2 H+ <=> Biotin + 2 L-Methionine + 2 5'-Deoxyadenosine (R01078, EC 2.8.1.6). Catalysed by biotin synthase: bioB (GCM10017556_42110).

Deferoxamine biosynthesis, lysine => deferoxamine E/B (module M01053, complete in this genome):
(1) L-Lysine <=> Cadaverine. L-Lysine <=> Cadaverine + CO2 (R00462, EC 4.1.1.18). Catalysed by lysine decarboxylase: GCM10017556_31370.
(2) Cadaverine <=> N-Hydroxycadaverine. Cadaverine + FADH2 + Oxygen <=> N-Hydroxycadaverine + FAD + H2O (R13598, EC 1.14.13.-). Catalysed by putrescine/cadaverine/1,3-diaminopropane N-hydroxylase: GCM10017556_31360.
(3) N-Hydroxycadaverine <=> N1-Hydroxy-N1-succinylcadaverine. N-Hydroxycadaverine + Succinyl-CoA <=> N1-Hydroxy-N1-succinylcadaverine + CoA (R13599, EC 2.3.1.-). Catalysed by hydroxycadaverine acyltransferase: GCM10017556_31350.
(4) N1-Hydroxy-N1-succinylcadaverine <=> Desferrioxamine G1. 3 N1-Hydroxy-N1-succinylcadaverine + ATP <=> Desferrioxamine G1 + Diphosphate + AMP + H2O (R13601, EC 6.3.2.-). Catalysed by desferrioxamine E synthetase: GCM10017556_31340.
(5) Desferrioxamine G1 <=> Desferrioxamine E. Desferrioxamine G1 + ATP <=> Desferrioxamine E + Diphosphate + AMP (R13602, EC 2.3.1.-). Catalysed by desferrioxamine E synthetase: GCM10017556_31340.
(6) From the product of step 2: N-Hydroxycadaverine <=> N-Hydroxy-N-acetylcadaverine. N-Hydroxycadaverine + Acetyl-CoA <=> N-Hydroxy-N-acetylcadaverine + CoA (R13600). Catalysed by hydroxycadaverine acyltransferase: GCM10017556_31350.
(7) N-Hydroxy-N-acetylcadaverine + N1-Hydroxy-N1-succinylcadaverine <=> Deferoxamine. Reaction R13603. No gene is listed for this step.

Methionine degradation (module M00035, complete in this genome):
(1) L-Methionine <=> S-Adenosyl-L-methionine. Orthophosphate + Diphosphate + S-Adenosyl-L-methionine <=> ATP + L-Methionine + H2O (R00177, EC 2.5.1.6). Catalysed by S-adenosylmethionine synthetase: metK-2 (GCM10017556_37450), metK (GCM10017556_46740), metK (GCM10017556_46970).
(2) S-Adenosyl-L-methionine <=> S-Adenosyl-L-homocysteine. S-Adenosyl-L-methionine + DNA cytosine <=> S-Adenosyl-L-homocysteine + 5-Methylcytosine in DNA (R04858, EC 2.1.1.37). Catalysed by DNA (cytosine-5)-methyltransferase 1: GCM10017556_23610, GCM10017556_23920, GCM10017556_37580.
(3) S-Adenosyl-L-homocysteine <=> L-Homocysteine. S-Adenosyl-L-homocysteine + H2O <=> Adenosine + L-Homocysteine (R00192, EC 3.13.2.1). Catalysed by adenosylhomocysteinase: ahcY (GCM10017556_35530).
(4) L-Serine + L-Homocysteine <=> L-Cystathionine. L-Serine + L-Homocysteine <=> L-Cystathionine + H2O (R01290, EC 4.2.1.22). Catalysed by cystathionine beta-synthase: GCM10017556_34720.

Adenine ribonucleotide biosynthesis, IMP => ADP,ATP (module M00049, complete in this genome):
(1) IMP <=> N6-(1,2-Dicarboxyethyl)-AMP. GTP + IMP + L-Aspartate <=> GDP + Orthophosphate + N6-(1,2-Dicarboxyethyl)-AMP (R01135, EC 6.3.4.4). Catalysed by adenylosuccinate synthase: purA (GCM10017556_27590), purA (GCM10017556_27660).
(2) N6-(1,2-Dicarboxyethyl)-AMP <=> AMP. N6-(1,2-Dicarboxyethyl)-AMP <=> Fumarate + AMP (R01083, EC 4.3.2.2). Catalysed by adenylosuccinate lyase: GCM10017556_27870.
(3) AMP <=> ADP. ATP + AMP <=> 2 ADP (R00127, EC 2.7.4.3). Catalysed by adenylate kinase: adk (GCM10017556_17530).
(4) ADP <=> ATP. ATP + NDP <=> ADP + Nucleoside triphosphate (R00331, EC 2.7.4.6). Catalysed by nucleoside-diphosphate kinase: ndk.

UDP-Glc biosynthesis, Glc => UDP-Glc (module M00549, complete in this genome):
(1) alpha-D-Glucose <=> alpha-D-Glucose 6-phosphate. Reaction R01786 (GCM10017556_07670, GCM10017556_20380), as in step 1 of module M00001. Alternatively: Reaction R02189 (GCM10017556_18740), as in step 1 of module M00001.
(2) alpha-D-Glucose 6-phosphate <=> D-Glucose 1-phosphate. D-Glucose 1-phosphate <=> alpha-D-Glucose 6-phosphate (R00959, EC 5.4.2.2). Catalysed by phosphoglucomutase: GCM10017556_43850.
(3) D-Glucose 1-phosphate <=> UDP-glucose. UTP + D-Glucose 1-phosphate <=> Diphosphate + UDP-glucose (R00289, EC 2.7.7.9). Catalysed by UTP--glucose-1-phosphate uridylyltransferase: GCM10017556_32570.

Glycine cleavage system (module M00621, complete in this genome):
(1) Glycine + Lipoylprotein <=> [Protein]-S8-aminomethyldihydrolipoyllysine + CO2 (R03425, EC 1.4.4.2). Catalysed by glycine cleavage system P protein (glycine dehydrogenase): gcvP (GCM10017556_55320).
(2) [Protein]-S8-aminomethyldihydrolipoyllysine + Tetrahydrofolate <=> Dihydrolipoylprotein + 5,10-Methylenetetrahydrofolate + Ammonia (R04125, EC 2.1.2.10). Catalysed by glycine cleavage system T protein (aminomethyltransferase): gcvT (GCM10017556_08200).
(3) Dihydrolipoylprotein <=> Lipoylprotein. Dihydrolipoylprotein + NAD+ <=> Lipoylprotein + NADH + H+ (R03815, EC 1.8.1.4). Catalysed by dihydrolipoyl dehydrogenase: pdhD.
(4) From the substrate of step 2: Glycine + Tetrahydrofolate <=> Ammonia + 5,10-Methylenetetrahydrofolate. Glycine + Tetrahydrofolate + NAD+ <=> 5,10-Methylenetetrahydrofolate + Ammonia + CO2 + NADH + H+ (R01221, EC 1.4.1.27). Catalysed by glycine cleavage system P protein (glycine dehydrogenase): gcvP; dihydrolipoyl dehydrogenase: pdhD; glycine cleavage system T protein (aminomethyltransferase): gcvT; glycine cleavage system H protein: gcvH (GCM10017556_55410).

Galactose degradation, Leloir pathway, galactose => alpha-D-glucose-1P (module M00632, complete in this genome):
(1) D-Galactose <=> alpha-D-Galactose (R10619, EC 5.1.3.3). Catalysed by aldose 1-epimerase: galM (GCM10017556_30880).
(2) alpha-D-Galactose <=> alpha-D-Galactose 1-phosphate. ATP + alpha-D-Galactose <=> ADP + alpha-D-Galactose 1-phosphate (R01092, EC 2.7.1.6). Catalysed by galactokinase: galK (GCM10017556_33050).
(3) alpha-D-Galactose 1-phosphate + UDP-glucose <=> UDP-alpha-D-galactose + D-Glucose 1-phosphate. UDP-glucose + alpha-D-Galactose 1-phosphate <=> D-Glucose 1-phosphate + UDP-alpha-D-galactose (R00955, EC 2.7.7.12). Catalysed by UDPglucose--hexose-1-phosphate uridylyltransferase: galT (GCM10017556_16420).
(4) UDP-alpha-D-galactose <=> UDP-glucose. UDP-glucose <=> UDP-alpha-D-galactose (R00291, EC 5.1.3.2). Catalysed by UDP-glucose 4-epimerase: GCM10017556_19140, GCM10017556_33060, GCM10017556_44500.

Leucine biosynthesis, 2-oxoisovalerate => 2-oxoisocaproate (module M00432, complete in this genome):
(1) 3-Methyl-2-oxobutanoic acid + Acetyl-CoA <=> alpha-Isopropylmalate. alpha-Isopropylmalate + CoA <=> Acetyl-CoA + 3-Methyl-2-oxobutanoic acid + H2O (R01213, EC 2.3.3.13). Catalysed by 2-isopropylmalate synthase: leuA (GCM10017556_22100), leuA (GCM10017556_38940).
(2) alpha-Isopropylmalate => (2R,3S)-3-Isopropylmalate. alpha-Isopropylmalate <=> 2-Isopropylmaleate + H2O (R03968, EC 4.2.1.33). Catalysed by 3-isopropylmalate/(R)-2-methylmalate dehydratase large subunit: leuC (GCM10017556_39080); 3-isopropylmalate/(R)-2-methylmalate dehydratase small subunit: leuD (GCM10017556_39090). Then: (2R,3S)-3-Isopropylmalate <=> 2-Isopropylmaleate + H2O (R04001, EC 4.2.1.33). Catalysed by 3-isopropylmalate/(R)-2-methylmalate dehydratase large subunit: leuC; 3-isopropylmalate/(R)-2-methylmalate dehydratase small subunit: leuD.
(3) (2R,3S)-3-Isopropylmalate <=> 4-Methyl-2-oxopentanoate. (2R,3S)-3-Isopropylmalate + NAD+ <=> (2S)-2-Isopropyl-3-oxosuccinate + NADH + H+ (R04426, EC 1.1.1.85). Catalysed by 3-isopropylmalate dehydrogenase: leuB (GCM10017556_38880). Then: 4-Methyl-2-oxopentanoate + CO2 <=> (2S)-2-Isopropyl-3-oxosuccinate (R01652). Non-enzymatic.

Glycogen biosynthesis, glucose-1P => glycogen/starch (module M00854, complete in this genome):
(1) D-Glucose 1-phosphate <=> UDP-glucose. Reaction R00289 (GCM10017556_32570), as in step 3 of module M00549.
(2) UDP-glucose <=> Amylose. UDP-glucose + Amylose <=> UDP + Amylose (R00292, EC 2.4.1.11). Catalysed by glycogen synthase: GCM10017556_01020, GCM10017556_03990, GCM10017556_22670, GCM10017556_43600, GCM10017556_48470.
(3) From the substrate of step 1: D-Glucose 1-phosphate <=> ADP-glucose. ATP + D-Glucose 1-phosphate <=> Diphosphate + ADP-glucose (R00948, EC 2.7.7.27). Catalysed by glucose-1-phosphate adenylyltransferase: glgC (GCM10017556_43840).
(4) ADP-glucose <=> Amylose. Reaction R02421. No gene is listed for this step.
(5) Amylose <=> Starch (R02110, EC 2.4.1.18). Catalysed by 1,4-alpha-glucan branching enzyme: glgB (GCM10017556_43750).

Lipoic acid biosynthesis, plants and bacteria, octanoyl-ACP => dihydrolipoyl-E2/H (module M00881, complete in this genome):
(1) Octanoyl-[acp] <=> [Lipoyl-carrier protein E2]-N6-octanoyl-L-lysine. Octanoyl-[acp] + Lipoyl-carrier protein E2 <=> [Lipoyl-carrier protein E2]-N6-octanoyl-L-lysine + Acyl-carrier protein (R12427, EC 2.3.1.181). Catalysed by lipoyl(octanoyl) transferase: lipB (GCM10017556_08320).
(2) [Lipoyl-carrier protein E2]-N6-octanoyl-L-lysine <=> Enzyme N6-(dihydrolipoyl)lysine. [Lipoyl-carrier protein E2]-N6-octanoyl-L-lysine + [Fe-S] cluster scaffold protein carrying a [4Fe-4S]2+ cluster + 2 S-Adenosyl-L-methionine + 2 Reduced [2Fe-2S] ferredoxin + 8 H+ <=> Enzyme N6-(dihydrolipoyl)lysine + [Fe-S] cluster scaffold protein + 2 Hydrogen sulfide + 4 Fe2+ + 2 L-Methionine + 2 5'-Deoxyadenosine + 2 Oxidized [2Fe-2S] ferredoxin (R12423, EC 2.8.1.8). Catalysed by lipoyl synthase: lipA (GCM10017556_08340).
(3) From the substrate of step 1: Octanoyl-[acp] <=> [Glycine cleavage system H]-N6-octanoyl-L-lysine. Octanoyl-[acp] + Glycine cleavage system H <=> [Glycine cleavage system H]-N6-octanoyl-L-lysine + Acyl-carrier protein (R12428, EC 2.3.1.181). Catalysed by lipoyl(octanoyl) transferase: lipB.
(4) [Glycine cleavage system H]-N6-octanoyl-L-lysine <=> Dihydrolipoylprotein. [Glycine cleavage system H]-N6-octanoyl-L-lysine + [Fe-S] cluster scaffold protein carrying a [4Fe-4S]2+ cluster + 2 S-Adenosyl-L-methionine + 2 Reduced [2Fe-2S] ferredoxin + 8 H+ <=> Dihydrolipoylprotein + [Fe-S] cluster scaffold protein + 2 Hydrogen sulfide + 4 Fe2+ + 2 L-Methionine + 2 5'-Deoxyadenosine + 2 Oxidized [2Fe-2S] ferredoxin (R12424, EC 2.8.1.8). Catalysed by lipoyl synthase: lipA.

UDP-L-FucNAc biosynthesis, UDP-GlcNAc => UDP-L-FucNAc (module M00923, complete in this genome):
(1) UDP-N-acetyl-alpha-D-glucosamine <=> UDP-2-acetamido-2,6-dideoxy-beta-L-arabino-hexos-4-ulose. UDP-N-acetyl-alpha-D-glucosamine <=> UDP-2-acetamido-2,6-dideoxy-beta-L-arabino-hexos-4-ulose + H2O (R09697, EC 4.2.1.115). Catalysed by UDP-N-acetylglucosamine 4,6-dehydratase: wbjB (GCM10017556_43930).
(2) UDP-2-acetamido-2,6-dideoxy-beta-L-arabino-hexos-4-ulose <=> UDP-2-acetamido-2,6-dideoxy-beta-L-lyxo-4-hexulose (R12553, EC 1.1.1.367). Catalysed by UDP-2-acetamido-2,6-beta-L-arabino-hexul-4-ose reductase: GCM10017556_43940.
(3) UDP-2-acetamido-2,6-dideoxy-beta-L-lyxo-4-hexulose <=> UDP-2-acetamido-2,6-dideoxy-beta-L-talose. UDP-2-acetamido-2,6-dideoxy-beta-L-lyxo-4-hexulose + NADPH + H+ <=> UDP-2-acetamido-2,6-dideoxy-beta-L-talose + NADP+ (R12552, EC 1.1.1.367). Catalysed by UDP-2-acetamido-2,6-beta-L-arabino-hexul-4-ose reductase: GCM10017556_43940.
(4) UDP-2-acetamido-2,6-dideoxy-beta-L-talose <=> UDP-N-acetyl-beta-L-fucosamine (R10676, EC 5.1.3.28). Catalysed by UDP-N-acetyl-L-fucosamine synthase: rffE (GCM10017556_43860).

Proline metabolism (module M00972, complete in this genome):
(1) L-Ornithine <=> L-Glutamate 5-semialdehyde. L-Ornithine + 2-Oxoglutarate <=> L-Glutamate 5-semialdehyde + L-Glutamate (R00667, EC 2.6.1.13). Catalysed by ornithine--oxo-acid transaminase: rocD (GCM10017556_14600).
(2) L-Glutamate 5-semialdehyde <=> (S)-1-Pyrroline-5-carboxylate. L-Glutamate 5-semialdehyde <=> (S)-1-Pyrroline-5-carboxylate + H2O (R03314). Non-enzymatic.
(3) (S)-1-Pyrroline-5-carboxylate <=> L-Proline. L-Proline + NAD+ <=> (S)-1-Pyrroline-5-carboxylate + NADH + H+ (R01248, EC 1.5.1.2). Catalysed by pyrroline-5-carboxylate reductase: proC (GCM10017556_07540). Alternatively: L-Proline + NADP+ <=> (S)-1-Pyrroline-5-carboxylate + NADPH + H+ (R01251, EC 1.5.1.2). Catalysed by pyrroline-5-carboxylate reductase: proC.
(4) L-Proline <=> (S)-1-Pyrroline-5-carboxylate. L-Proline + Quinone <=> (S)-1-Pyrroline-5-carboxylate + Hydroquinone (R01253, EC 1.5.5.2). Catalysed by proline dehydrogenase: putA (GCM10017556_19190).

C10-C20 isoprenoid biosynthesis, bacteria (module M00364, complete in this genome):
(1) Dimethylallyl diphosphate + Isopentenyl diphosphate <=> Geranyl diphosphate. Dimethylallyl diphosphate + Isopentenyl diphosphate <=> Diphosphate + Geranyl diphosphate (R01658, EC 2.5.1.1). Catalysed by geranylgeranyl diphosphate synthase, type I: GCM10017556_07370, GCM10017556_12060, GCM10017556_28250, GCM10017556_31440.
(2) Geranyl diphosphate + Isopentenyl diphosphate <=> trans,trans-Farnesyl diphosphate. Geranyl diphosphate + Isopentenyl diphosphate <=> Diphosphate + trans,trans-Farnesyl diphosphate (R02003, EC 2.5.1.10). Catalysed by geranylgeranyl diphosphate synthase, type I: GCM10017556_07370, GCM10017556_12060, GCM10017556_28250, GCM10017556_31440.
(3) trans,trans-Farnesyl diphosphate + Isopentenyl diphosphate <=> Geranylgeranyl diphosphate. trans,trans-Farnesyl diphosphate + Isopentenyl diphosphate <=> Diphosphate + Geranylgeranyl diphosphate (R02061, EC 2.5.1.29). Catalysed by geranylgeranyl diphosphate synthase, type I: GCM10017556_07370, GCM10017556_12060, GCM10017556_28250, GCM10017556_31440.

Proline biosynthesis, glutamate => proline (module M00015, complete in this genome):
(1) L-Glutamate <=> L-Glutamyl 5-phosphate. ATP + L-Glutamate <=> ADP + L-Glutamyl 5-phosphate (R00239, EC 2.7.2.11). Catalysed by glutamate 5-kinase: proB (GCM10017556_18320).
(2) L-Glutamyl 5-phosphate <=> L-Glutamate 5-semialdehyde. L-Glutamate 5-semialdehyde + Orthophosphate + NADP+ <=> L-Glutamyl 5-phosphate + NADPH + H+ (R03313, EC 1.2.1.41). Catalysed by glutamate-5-semialdehyde dehydrogenase: proA (GCM10017556_18330).
(3) L-Glutamate 5-semialdehyde <=> (S)-1-Pyrroline-5-carboxylate. L-Glutamate 5-semialdehyde <=> (S)-1-Pyrroline-5-carboxylate + H2O (R03314). Non-enzymatic.
(4) (S)-1-Pyrroline-5-carboxylate <=> L-Proline. Reaction R01251 (proC), as in step 3 of module M00972.

Dissimilatory nitrate reduction, nitrate => ammonia (module M00530, complete in this genome):
(1) Nitrate <=> Nitrite. Nitrite + Acceptor + H2O <=> Nitrate + Reduced acceptor (R00798, EC 1.7.99.-). Catalysed by assimilatory nitrate reductase electron transfer subunit: nasC (GCM10017556_17170); nitrate reductase / nitrite oxidoreductase, alpha subunit: GCM10017556_23230; nitrate reductase / nitrite oxidoreductase, beta subunit: narH (GCM10017556_23220); assimilatory nitrate reductase catalytic subunit: nasA (GCM10017556_17160); nitrate reductase gamma subunit: narI (GCM10017556_23200). Alternatively: Nitrate + Hydroquinone <=> Nitrite + Quinone + H2O (R09497, EC 1.7.5.1). Catalysed by nitrate reductase / nitrite oxidoreductase, alpha subunit: GCM10017556_23230; nitrate reductase / nitrite oxidoreductase, beta subunit: narH; nitrate reductase gamma subunit: narI.
(2) Nitrite <=> Ammonia. Ammonia + 3 NAD+ + 2 H2O <=> Nitrite + 3 NADH + 3 H+ (R00787, EC 1.7.1.15). Catalysed by nitrite reductase (NADH) large subunit: nasB (GCM10017556_17180); nitrite reductase (NADH) small subunit: GCM10017556_17190.

Pyruvate oxidation, pyruvate => acetyl-CoA (module M00307, complete in this genome):
(1) Pyruvate + Thiamin diphosphate => 2-(alpha-Hydroxyethyl)thiamine diphosphate. Pyruvate + Thiamin diphosphate <=> 2-(alpha-Hydroxyethyl)thiamine diphosphate + CO2 (R00014, EC 1.2.4.1, 2.2.1.6). Catalysed by pyruvate dehydrogenase E1 component: aceE (GCM10017556_09200), GCM10017556_38550; acetolactate synthase I/II/III large subunit: ilvB, GCM10017556_46520; acetolactate synthase I/III small subunit: ilvH.
(2) 2-(alpha-Hydroxyethyl)thiamine diphosphate + Enzyme N6-(lipoyl)lysine <=> [Dihydrolipoyllysine-residue acetyltransferase] S-acetyldihydrolipoyllysine + Thiamin diphosphate (R03270, EC 1.2.4.1). Catalysed by pyruvate dehydrogenase E1 component: aceE, GCM10017556_38550.
